A KEGG organism pathway
Organism: Gilvimarinus sp. DA14 (Prokaryotes > Bacteria > other Gammaproteobacteria > Gilvimarinus)
The steps and any description are KEGG's general ones. This genome's genes are matched to them by orthology.
Only part of this genome's gene assignments is listed here.

Reaction sequence 1
(1) Pyruvate => (S)-2-Acetolactate. (S)-2-Acetolactate + CO2 <=> 2 Pyruvate (R00226, EC 2.2.1.6). Catalysed by acetolactate synthase I/III small subunit: ilvN (NHM04_08110).
(2) (S)-2-Acetolactate <=> 3-Hydroxy-3-methyl-2-oxobutanoic acid (R05071, EC 1.1.1.86). Catalysed by ketol-acid reductoisomerase: ilvC (NHM04_07315).
(3) 3-Hydroxy-3-methyl-2-oxobutanoic acid => (R)-2,3-Dihydroxy-3-methylbutanoate. (R)-2,3-Dihydroxy-3-methylbutanoate + NADP+ <=> 3-Hydroxy-3-methyl-2-oxobutanoic acid + NADPH + H+ (R04440, EC 1.1.1.86). Catalysed by ketol-acid reductoisomerase: ilvC.
  Alternative to steps 2-3: (S)-2-Acetolactate => (R)-2,3-Dihydroxy-3-methylbutanoate. (R)-2,3-Dihydroxy-3-methylbutanoate + NADP+ <=> (S)-2-Acetolactate + NADPH + H+ (R04439, EC 1.1.1.86). Catalysed by ketol-acid reductoisomerase: ilvC.
(4) (R)-2,3-Dihydroxy-3-methylbutanoate => 3-Methyl-2-oxobutanoic acid. (R)-2,3-Dihydroxy-3-methylbutanoate <=> 3-Methyl-2-oxobutanoic acid + H2O (R04441, EC 4.2.1.9). Catalysed by dihydroxy-acid dehydratase: ilvD (NHM04_07810), ilvD (NHM04_11110).
(5) 3-Methyl-2-oxobutanoic acid <=> L-Valine. L-Valine + 2-Oxoglutarate <=> 3-Methyl-2-oxobutanoic acid + L-Glutamate (R01214, EC 2.6.1.42). Catalysed by branched-chain amino acid aminotransferase: NHM04_07775.
(6) New starting compound: 2-Oxobutanoate => (S)-2-Aceto-2-hydroxybutanoate. Pyruvate + 2-Oxobutanoate <=> (S)-2-Aceto-2-hydroxybutanoate + CO2 (R08648, EC 2.2.1.6). Catalysed by acetolactate synthase I/III small subunit: ilvN.
(7) (S)-2-Aceto-2-hydroxybutanoate <=> (R)-3-Hydroxy-3-methyl-2-oxopentanoate (R05069, EC 1.1.1.86). Catalysed by ketol-acid reductoisomerase: ilvC.
(8) (R)-3-Hydroxy-3-methyl-2-oxopentanoate => (R)-2,3-Dihydroxy-3-methylpentanoate. (R)-2,3-Dihydroxy-3-methylpentanoate + NADP+ <=> (R)-3-Hydroxy-3-methyl-2-oxopentanoate + NADPH + H+ (R05068, EC 1.1.1.86). Catalysed by ketol-acid reductoisomerase: ilvC.
(9) (R)-2,3-Dihydroxy-3-methylpentanoate => (S)-3-Methyl-2-oxopentanoic acid. (R)-2,3-Dihydroxy-3-methylpentanoate <=> (S)-3-Methyl-2-oxopentanoic acid + H2O (R05070, EC 4.2.1.9). Catalysed by dihydroxy-acid dehydratase: ilvD.
(10) (S)-3-Methyl-2-oxopentanoic acid <=> L-Isoleucine. L-Isoleucine + 2-Oxoglutarate <=> (S)-3-Methyl-2-oxopentanoic acid + L-Glutamate (R02199, EC 2.6.1.42). Catalysed by branched-chain amino acid aminotransferase: NHM04_07775.

Reaction sequence 2
(1) L-Aspartate => 4-Phospho-L-aspartate. ATP + L-Aspartate <=> ADP + 4-Phospho-L-aspartate (R00480, EC 2.7.2.4). Catalysed by aspartate kinase: NHM04_01190, NHM04_01615, NHM04_12825.
(2) 4-Phospho-L-aspartate => L-Aspartate 4-semialdehyde. L-Aspartate 4-semialdehyde + Orthophosphate + NADP+ <=> 4-Phospho-L-aspartate + NADPH + H+ (R02291, EC 1.2.1.11). Catalysed by aspartate-semialdehyde dehydrogenase: asd (NHM04_04090).
(3) L-Aspartate 4-semialdehyde => (2S,4S)-4-Hydroxy-2,3,4,5-tetrahydrodipicolinate. L-Aspartate 4-semialdehyde + Pyruvate <=> (2S,4S)-4-Hydroxy-2,3,4,5-tetrahydrodipicolinate + H2O (R10147, EC 4.3.3.7). Catalysed by 4-hydroxy-tetrahydrodipicolinate synthase: dapA (NHM04_04495).
(4) (2S,4S)-4-Hydroxy-2,3,4,5-tetrahydrodipicolinate => 2,3,4,5-Tetrahydrodipicolinate. 2,3,4,5-Tetrahydrodipicolinate + NAD+ + H2O <=> (2S,4S)-4-Hydroxy-2,3,4,5-tetrahydrodipicolinate + NADH + H+ (R04198, EC 1.17.1.8). Catalysed by 4-hydroxy-tetrahydrodipicolinate reductase: dapB (NHM04_14700). Alternatively: 2,3,4,5-Tetrahydrodipicolinate + NADP+ + H2O <=> (2S,4S)-4-Hydroxy-2,3,4,5-tetrahydrodipicolinate + NADPH + H+ (R04199, EC 1.17.1.8). Catalysed by 4-hydroxy-tetrahydrodipicolinate reductase: dapB.
(5) 2,3,4,5-Tetrahydrodipicolinate => N-Succinyl-2-L-amino-6-oxoheptanedioate. Succinyl-CoA + 2,3,4,5-Tetrahydrodipicolinate + H2O <=> CoA + N-Succinyl-2-L-amino-6-oxoheptanedioate (R04365, EC 2.3.1.117). Catalysed by 2,3,4,5-tetrahydropyridine-2,6-dicarboxylate N-succinyltransferase: dapD (NHM04_01465).
(6) N-Succinyl-2-L-amino-6-oxoheptanedioate => N-Succinyl-LL-2,6-diaminoheptanedioate. N-Succinyl-LL-2,6-diaminoheptanedioate + 2-Oxoglutarate <=> N-Succinyl-2-L-amino-6-oxoheptanedioate + L-Glutamate (R04475, EC 2.6.1.17). Catalysed by acetylornithine/N-succinyldiaminopimelate aminotransferase: NHM04_04575; N-succinyldiaminopimelate aminotransferase: dapC (NHM04_01480).
(7) N-Succinyl-LL-2,6-diaminoheptanedioate => LL-2,6-Diaminoheptanedioate. N-Succinyl-LL-2,6-diaminoheptanedioate + H2O <=> Succinate + LL-2,6-Diaminoheptanedioate (R02734, EC 3.5.1.18). Catalysed by succinyl-diaminopimelate desuccinylase: dapE (NHM04_04410).
(8) LL-2,6-Diaminoheptanedioate <=> meso-2,6-Diaminoheptanedioate (R02735, EC 5.1.1.7). Catalysed by diaminopimelate epimerase: dapF (NHM04_12615).
(9) meso-2,6-Diaminoheptanedioate => L-Lysine. meso-2,6-Diaminoheptanedioate <=> L-Lysine + CO2 (R00451, EC 4.1.1.20). Catalysed by diaminopimelate decarboxylase: lysA (NHM04_12620).

Reaction sequence 3 (genes listed for only part of it)
(1) 5-Phospho-alpha-D-ribose 1-diphosphate => 1-(5-Phospho-D-ribosyl)-ATP. 1-(5-Phospho-D-ribosyl)-ATP + Diphosphate <=> ATP + 5-Phospho-alpha-D-ribose 1-diphosphate (R01071, EC 2.4.2.17). Catalysed by ATP phosphoribosyltransferase: hisG (NHM04_14640).
(2) 1-(5-Phospho-D-ribosyl)-ATP => Phosphoribosyl-AMP. 1-(5-Phospho-D-ribosyl)-ATP + H2O <=> Phosphoribosyl-AMP + Diphosphate (R04035, EC 3.6.1.31). Catalysed by phosphoribosyl-ATP pyrophosphohydrolase: NHM04_13815.
(3) Phosphoribosyl-AMP => 5-(5-Phospho-D-ribosylaminoformimino)-1-(5-phosphoribosyl)-imidazole-4-carboxamide. Phosphoribosyl-AMP + H2O <=> 5-(5-Phospho-D-ribosylaminoformimino)-1-(5-phosphoribosyl)-imidazole-4-carboxamide (R04037, EC 3.5.4.19). Catalysed by phosphoribosyl-AMP cyclohydrolase: hisI (NHM04_08475), hisI (NHM04_13820).
(4) 5-(5-Phospho-D-ribosylaminoformimino)-1-(5-phosphoribosyl)-imidazole-4-carboxamide <=> N-(5'-Phospho-D-1'-ribulosylformimino)-5-amino-1-(5''-phospho-D-ribosyl)-4-imidazolecarboxamide (R04640, EC 5.3.1.16). Catalysed by phosphoribosylformimino-5-aminoimidazole carboxamide ribotide isomerase: hisA (NHM04_12260).
(5) N-(5'-Phospho-D-1'-ribulosylformimino)-5-amino-1-(5''-phospho-D-ribosyl)-4-imidazolecarboxamide => D-erythro-1-(Imidazol-4-yl)glycerol 3-phosphate. N-(5'-Phospho-D-1'-ribulosylformimino)-5-amino-1-(5''-phospho-D-ribosyl)-4-imidazolecarboxamide + L-Glutamine <=> D-erythro-1-(Imidazol-4-yl)glycerol 3-phosphate + 1-(5'-Phosphoribosyl)-5-amino-4-imidazolecarboxamide + L-Glutamate (R04558, EC 4.3.2.10). Catalysed by imidazole glycerol-phosphate synthase subunit HisF: hisF (NHM04_12265); imidazole glycerol-phosphate synthase subunit HisH: hisH (NHM04_12255).
(6) D-erythro-1-(Imidazol-4-yl)glycerol 3-phosphate => 3-(Imidazol-4-yl)-2-oxopropyl phosphate. D-erythro-1-(Imidazol-4-yl)glycerol 3-phosphate <=> 3-(Imidazol-4-yl)-2-oxopropyl phosphate + H2O (R03457, EC 4.2.1.19). Catalysed by imidazoleglycerol-phosphate dehydratase: hisB (NHM04_12250).
(7) 3-(Imidazol-4-yl)-2-oxopropyl phosphate => L-Histidinol phosphate. Reaction R03243.
(8) L-Histidinol phosphate => L-Histidinol. Reaction R03013.
(9) L-Histidinol => L-Histidinal. L-Histidinol + NAD+ <=> L-Histidinal + NADH + H+ (R03012, EC 1.1.1.23). Catalysed by histidinol dehydrogenase: hisD (NHM04_14645).
(10) L-Histidinal => L-Histidine. L-Histidinal + H2O + NAD+ <=> L-Histidine + NADH + H+ (R01163, EC 1.1.1.23). Catalysed by histidinol dehydrogenase: hisD.

Reaction sequence 4
(1) L-Glutamate => N-Acetyl-L-glutamate. Acetyl-CoA + L-Glutamate <=> CoA + N-Acetyl-L-glutamate (R00259, EC 2.3.1.1). Catalysed by glutamate N-acetyltransferase / amino-acid N-acetyltransferase: argJ (NHM04_14420); amino-acid N-acetyltransferase: argA (NHM04_07805).
(2) N-Acetyl-L-glutamate => N-Acetyl-L-glutamate 5-phosphate. ATP + N-Acetyl-L-glutamate <=> ADP + N-Acetyl-L-glutamate 5-phosphate (R02649, EC 2.7.2.8). Catalysed by acetylglutamate kinase: argB (NHM04_12155).
(3) N-Acetyl-L-glutamate 5-phosphate => N-Acetyl-L-glutamate 5-semialdehyde. N-Acetyl-L-glutamate 5-semialdehyde + Orthophosphate + NADP+ <=> N-Acetyl-L-glutamate 5-phosphate + NADPH + H+ (R03443, EC 1.2.1.38). Catalysed by N-acetyl-gamma-glutamyl-phosphate reductase: argC (NHM04_13045).
(4) N-Acetyl-L-glutamate 5-semialdehyde => N-Acetylornithine. N-Acetylornithine + 2-Oxoglutarate <=> N-Acetyl-L-glutamate 5-semialdehyde + L-Glutamate (R02283, EC 2.6.1.11). Catalysed by acetylornithine/N-succinyldiaminopimelate aminotransferase: NHM04_04575.
(5) N-Acetylornithine => L-Ornithine. N-Acetylornithine + H2O <=> Acetate + L-Ornithine (R00669, EC 3.5.1.16). Catalysed by acetylornithine deacetylase: argE (NHM04_07800). Alternatively: N-Acetylornithine + L-Glutamate <=> L-Ornithine + N-Acetyl-L-glutamate (R02282, EC 2.3.1.35). Catalysed by glutamate N-acetyltransferase / amino-acid N-acetyltransferase: argJ.

Reaction sequence 5
(1) L-Aspartate => 4-Phospho-L-aspartate. Reaction R00480 (NHM04_01190, NHM04_01615, NHM04_12825), as in step 1 of reaction sequence 2.
(2) 4-Phospho-L-aspartate => L-Aspartate 4-semialdehyde. Reaction R02291 (asd), as in step 2 of reaction sequence 2.
(3) L-Aspartate 4-semialdehyde => L-Homoserine. L-Homoserine + NAD+ <=> L-Aspartate 4-semialdehyde + NADH + H+ (R01773, EC 1.1.1.3). Catalysed by homoserine dehydrogenase: NHM04_04830. Alternatively: L-Homoserine + NADP+ <=> L-Aspartate 4-semialdehyde + NADPH + H+ (R01775, EC 1.1.1.3). Catalysed by homoserine dehydrogenase: NHM04_04830.
(4) L-Homoserine => O-Phospho-L-homoserine. ATP + L-Homoserine <=> ADP + O-Phospho-L-homoserine (R01771, EC 2.7.1.39). Catalysed by phosphoserine / homoserine phosphotransferase: thrH (NHM04_02005).
(5) O-Phospho-L-homoserine => L-Threonine. O-Phospho-L-homoserine + H2O <=> L-Threonine + Orthophosphate (R01466, EC 4.2.3.1). Catalysed by threonine synthase: thrC (NHM04_04825).

Reaction sequence 6 (genes listed for only part of it)
(1) Phosphoenolpyruvate + D-Erythrose 4-phosphate => 2-Dehydro-3-deoxy-D-arabino-heptonate 7-phosphate. Phosphoenolpyruvate + D-Erythrose 4-phosphate + H2O <=> 2-Dehydro-3-deoxy-D-arabino-heptonate 7-phosphate + Orthophosphate (R01826, EC 2.5.1.54). Catalysed by 3-deoxy-7-phosphoheptulonate synthase: NHM04_02720.
(2) 2-Dehydro-3-deoxy-D-arabino-heptonate 7-phosphate => 3-Dehydroquinate. Reaction R03083.
(3) 3-Dehydroquinate => 3-Dehydroshikimate. 3-Dehydroquinate <=> 3-Dehydroshikimate + H2O (R03084, EC 4.2.1.10). Catalysed by 3-dehydroquinate dehydratase II: aroQ (NHM04_06830).
(4) 3-Dehydroshikimate => Shikimate. Shikimate + NADP+ <=> 3-Dehydroshikimate + NADPH + H+ (R02413, EC 1.1.1.25). Catalysed by shikimate dehydrogenase: aroE (NHM04_11520).
(5) Shikimate => Shikimate 3-phosphate. Reaction R02412.
(6) Shikimate 3-phosphate => 5-O-(1-Carboxyvinyl)-3-phosphoshikimate. Phosphoenolpyruvate + Shikimate 3-phosphate <=> Orthophosphate + 5-O-(1-Carboxyvinyl)-3-phosphoshikimate (R03460, EC 2.5.1.19). Catalysed by 3-phosphoshikimate 1-carboxyvinyltransferase: aroA (NHM04_16625).
(7) 5-O-(1-Carboxyvinyl)-3-phosphoshikimate => Chorismate. 5-O-(1-Carboxyvinyl)-3-phosphoshikimate <=> Chorismate + Orthophosphate (R01714, EC 4.2.3.5). Catalysed by chorismate synthase: aroC (NHM04_04150).

Reaction sequence 7 (genes listed for only part of it)
(1) Chorismate => Anthranilate. Chorismate + Ammonia <=> Anthranilate + Pyruvate + H2O (R00985, EC 4.1.3.27). Catalysed by anthranilate synthase component I: NHM04_00970; anthranilate synthase component II: NHM04_00975. Alternatively: Chorismate + L-Glutamine <=> Anthranilate + Pyruvate + L-Glutamate (R00986, EC 4.1.3.27). Catalysed by anthranilate synthase component I: NHM04_00970; anthranilate synthase component II: NHM04_00975.
(2) Anthranilate => N-(5-Phospho-D-ribosyl)anthranilate. N-(5-Phospho-D-ribosyl)anthranilate + Diphosphate <=> Anthranilate + 5-Phospho-alpha-D-ribose 1-diphosphate (R01073, EC 2.4.2.18). Catalysed by anthranilate phosphoribosyltransferase: trpD (NHM04_15460).
(3) N-(5-Phospho-D-ribosyl)anthranilate => 1-(2-Carboxyphenylamino)-1-deoxy-D-ribulose 5-phosphate. Reaction R03509.
(4) 1-(2-Carboxyphenylamino)-1-deoxy-D-ribulose 5-phosphate => Indoleglycerol phosphate. 1-(2-Carboxyphenylamino)-1-deoxy-D-ribulose 5-phosphate <=> Indoleglycerol phosphate + CO2 + H2O (R03508, EC 4.1.1.48). Catalysed by indole-3-glycerol phosphate synthase: trpC (NHM04_15465).
(5) Indoleglycerol phosphate => L-Tryptophan. L-Serine + Indoleglycerol phosphate <=> L-Tryptophan + D-Glyceraldehyde 3-phosphate + H2O (R02722, EC 4.2.1.20). Catalysed by tryptophan synthase alpha chain: trpA (NHM04_04065); tryptophan synthase beta chain: trpB (NHM04_04070).

Reaction sequence 8 (genes listed for only part of it)
(1) Glycerone phosphate <=> D-Glyceraldehyde 3-phosphate. D-Glyceraldehyde 3-phosphate <=> Glycerone phosphate (R01015, EC 5.3.1.1). Catalysed by triosephosphate isomerase (TIM): tpiA (NHM04_14760), tpiA (NHM04_15835).
(2) D-Glyceraldehyde 3-phosphate <=> 3-Phospho-D-glyceroyl phosphate. D-Glyceraldehyde 3-phosphate + Orthophosphate + NAD+ <=> 3-Phospho-D-glyceroyl phosphate + NADH + H+ (R01061, EC 1.2.1.12). Catalysed by glyceraldehyde 3-phosphate dehydrogenase (phosphorylating): gap (NHM04_01165).
(3) 3-Phospho-D-glyceroyl phosphate <=> 3-Phospho-D-glycerate. Reaction R01512.
(4) 3-Phospho-D-glycerate <=> 2-Phospho-D-glycerate. 2-Phospho-D-glycerate <=> 3-Phospho-D-glycerate (R01518, EC 5.4.2.11, 5.4.2.12). Catalysed by 2,3-bisphosphoglycerate-dependent phosphoglycerate mutase: NHM04_15730; 2,3-bisphosphoglycerate-independent phosphoglycerate mutase: gpmM (NHM04_09385).
(5) 2-Phospho-D-glycerate <=> Phosphoenolpyruvate. 2-Phospho-D-glycerate <=> Phosphoenolpyruvate + H2O (R00658, EC 4.2.1.11). Catalysed by enolase 1/2/3: eno (NHM04_16870).
(6) Phosphoenolpyruvate => Pyruvate. ATP + Pyruvate <=> ADP + Phosphoenolpyruvate (R00200, EC 2.7.1.40). Catalysed by pyruvate kinase: pyk (NHM04_01170).

Reaction sequence 9
(1) D-Fructose 6-phosphate + D-Glyceraldehyde 3-phosphate <=> D-Erythrose 4-phosphate + D-Xylulose 5-phosphate (R01067, EC 2.2.1.1). Catalysed by transketolase: tkt (NHM04_09325).
(2) D-Erythrose 4-phosphate + D-Fructose 6-phosphate <=> Sedoheptulose 7-phosphate + D-Glyceraldehyde 3-phosphate. Sedoheptulose 7-phosphate + D-Glyceraldehyde 3-phosphate <=> D-Erythrose 4-phosphate + D-Fructose 6-phosphate (R08575, EC 2.2.1.2). Catalysed by transaldolase: tal (NHM04_05015).
(3) Sedoheptulose 7-phosphate + D-Glyceraldehyde 3-phosphate <=> D-Ribose 5-phosphate + D-Xylulose 5-phosphate (R01641, EC 2.2.1.1). Catalysed by transketolase: tkt.
(4) D-Xylulose 5-phosphate <=> D-Ribulose 5-phosphate. D-Ribulose 5-phosphate <=> D-Xylulose 5-phosphate (R01529, EC 5.1.3.1). Catalysed by ribulose-phosphate 3-epimerase: rpe (NHM04_15335).
(5) D-Ribulose 5-phosphate <=> D-Ribose 5-phosphate. D-Ribose 5-phosphate <=> D-Ribulose 5-phosphate (R01056, EC 5.3.1.6). Catalysed by ribose 5-phosphate isomerase A: rpiA (NHM04_12185).

Reaction sequence 10
(1) 3-Phospho-D-glycerate <=> 3-Phosphonooxypyruvate. 3-Phospho-D-glycerate + NAD+ <=> 3-Phosphonooxypyruvate + NADH + H+ (R01513, EC 1.1.1.95). Catalysed by D-3-phosphoglycerate dehydrogenase / 2-oxoglutarate reductase: serA (NHM04_09710), NHM04_17030.
(2) 3-Phosphonooxypyruvate <=> O-Phospho-L-serine. O-Phospho-L-serine + 2-Oxoglutarate <=> 3-Phosphonooxypyruvate + L-Glutamate (R04173, EC 2.6.1.52). Catalysed by phosphoserine aminotransferase: NHM04_17025.
(3) O-Phospho-L-serine => L-Serine. O-Phospho-L-serine + H2O <=> L-Serine + Orthophosphate (R00582, EC 3.1.3.3). Catalysed by phosphoserine phosphatase: serB (NHM04_08625); phosphoserine / homoserine phosphotransferase: thrH.

Reaction sequence 11
(1) Oxaloacetate + Acetyl-CoA => Citrate. Citrate + CoA <=> Acetyl-CoA + H2O + Oxaloacetate (R00351, EC 2.3.3.1). Catalysed by citrate synthase: NHM04_00640.
(2) Citrate => Isocitrate. Citrate <=> cis-Aconitate + H2O (R01325, EC 4.2.1.3). Catalysed by aconitate hydratase: acnA (NHM04_10385); aconitate hydratase 2 / 2-methylisocitrate dehydratase: acnB (NHM04_02775). Then: Isocitrate <=> cis-Aconitate + H2O (R01900, EC 4.2.1.3). Catalysed by aconitate hydratase: acnA; aconitate hydratase 2 / 2-methylisocitrate dehydratase: acnB. Alternatively: Citrate <=> Isocitrate (R01324, EC 4.2.1.3). Catalysed by aconitate hydratase: acnA; aconitate hydratase 2 / 2-methylisocitrate dehydratase: acnB.
(3) Isocitrate => 2-Oxoglutarate. Isocitrate + NADP+ <=> Oxalosuccinate + NADPH + H+ (R01899, EC 1.1.1.42). Catalysed by isocitrate dehydrogenase: NHM04_13695. Then: Oxalosuccinate <=> 2-Oxoglutarate + CO2 (R00268, EC 1.1.1.42). Catalysed by isocitrate dehydrogenase: NHM04_13695. Alternatively: Isocitrate + NADP+ <=> 2-Oxoglutarate + CO2 + NADPH + H+ (R00267, EC 1.1.1.42). Catalysed by isocitrate dehydrogenase: NHM04_13695.

Reaction sequence 12
(1) L-Serine => O-Acetyl-L-serine. L-Serine + Acetyl-CoA <=> O-Acetyl-L-serine + CoA (R00586, EC 2.3.1.30). Catalysed by serine O-acetyltransferase: cysE (NHM04_12870), cysE (NHM04_16085).
(2) O-Acetyl-L-serine + Hydrogen sulfide => L-Cysteine. O-Acetyl-L-serine + Hydrogen sulfide <=> L-Cysteine + Acetate (R00897, EC 2.5.1.47). Catalysed by cysteine synthase: cysK (NHM04_00910).

Reaction sequence 13 (genes listed for only part of it)
(1) L-Glutamate => L-Glutamyl 5-phosphate. ATP + L-Glutamate <=> ADP + L-Glutamyl 5-phosphate (R00239, EC 2.7.2.11). Catalysed by glutamate 5-kinase: proB (NHM04_16165).
(2) L-Glutamyl 5-phosphate => L-Glutamate 5-semialdehyde. Reaction R03313.
(3) L-Glutamate 5-semialdehyde => (S)-1-Pyrroline-5-carboxylate. L-Glutamate 5-semialdehyde <=> (S)-1-Pyrroline-5-carboxylate + H2O (R03314). Non-enzymatic.
(4) (S)-1-Pyrroline-5-carboxylate => L-Proline. L-Proline + NADP+ <=> (S)-1-Pyrroline-5-carboxylate + NADPH + H+ (R01251, EC 1.5.1.2). Catalysed by pyrroline-5-carboxylate reductase: proC (NHM04_12380).

Reaction sequence 14 (genes listed for only part of it)
(1) L-Aspartate => 4-Phospho-L-aspartate. Reaction R00480 (NHM04_01190, NHM04_01615, NHM04_12825), as in step 1 of reaction sequence 2.
(2) 4-Phospho-L-aspartate => L-Aspartate 4-semialdehyde. Reaction R02291 (asd), as in step 2 of reaction sequence 2.
(3) L-Aspartate 4-semialdehyde => L-Homoserine. Reaction R01773 (NHM04_04830), as in step 3 of reaction sequence 5. Alternatively: Reaction R01775 (NHM04_04830), as in step 3 of reaction sequence 5.
(4) L-Homoserine => O-Succinyl-L-homoserine. Succinyl-CoA + L-Homoserine <=> CoA + O-Succinyl-L-homoserine (R01777, EC 2.3.1.46). Catalysed by homoserine O-acetyltransferase/O-succinyltransferase: NHM04_12365.
(5) O-Succinyl-L-homoserine => L-Cystathionine. Reaction R03260.
(6) From the product of step 3: L-Homoserine => O-Phospho-L-homoserine. Reaction R01771 (thrH), as in step 4 of reaction sequence 5.
(7) O-Phospho-L-homoserine => L-Cystathionine. Reaction R13363.
(8) L-Cystathionine => L-Homocysteine. Reaction R01286.
(9) L-Homocysteine => L-Methionine. 5-Methyltetrahydrofolate + L-Homocysteine <=> Tetrahydrofolate + L-Methionine (R00946, EC 2.1.1.13). Catalysed by 5-methyltetrahydrofolate--homocysteine methyltransferase: metH (NHM04_01220). Alternatively: 5-Methyltetrahydropteroyltri-L-glutamate + L-Homocysteine <=> Tetrahydropteroyltri-L-glutamate + L-Methionine (R04405, EC 2.1.1.14). Catalysed by 5-methyltetrahydropteroyltriglutamate--homocysteine methyltransferase: NHM04_10550.

Reaction sequence 15 (genes listed for only part of it)
(1) L-Glutamate => N-Acetyl-L-glutamate. Reaction R00259 (argJ, argA), as in step 1 of reaction sequence 4.
(2) N-Acetyl-L-glutamate => N-Acetyl-L-glutamate 5-phosphate. Reaction R02649 (argB), as in step 2 of reaction sequence 4.
(3) N-Acetyl-L-glutamate 5-phosphate => N-Acetyl-L-glutamate 5-semialdehyde. Reaction R03443 (argC), as in step 3 of reaction sequence 4.
(4) N-Acetyl-L-glutamate 5-semialdehyde => N-Acetylornithine. Reaction R02283 (NHM04_04575), as in step 4 of reaction sequence 4.
(5) N-Acetylornithine + Carbamoyl phosphate => N-Acetyl-L-citrulline. Reaction R07245.
(6) N-Acetyl-L-citrulline => L-Citrulline. N-Acetyl-L-citrulline + H2O <=> Acetate + L-Citrulline (R09107, EC 3.5.1.16). Catalysed by acetylornithine deacetylase: argE.
(7) L-Citrulline + L-Aspartate => N-(L-Arginino)succinate. Reaction R01954.
(8) N-(L-Arginino)succinate => L-Arginine + Fumarate. N-(L-Arginino)succinate <=> Fumarate + L-Arginine (R01086, EC 4.3.2.1). Catalysed by argininosuccinate lyase: argH (NHM04_09460).

Reaction sequence 16 (genes listed for only part of it)
(1) Pyruvate => (R)-2-Methylmalate. Reaction R07399.
(2) (R)-2-Methylmalate => 2-Methylmaleate. (R)-2-Methylmalate <=> 2-Methylmaleate + H2O (R03896, EC 4.2.1.35). Catalysed by 3-isopropylmalate/(R)-2-methylmalate dehydratase large subunit: leuC (NHM04_04105); 3-isopropylmalate/(R)-2-methylmalate dehydratase small subunit: leuD (NHM04_04100).
(3) 2-Methylmaleate => D-erythro-3-Methylmalate. 2-Methylmaleate + H2O <=> D-erythro-3-Methylmalate (R03898, EC 4.2.1.35). Catalysed by 3-isopropylmalate/(R)-2-methylmalate dehydratase large subunit: leuC; 3-isopropylmalate/(R)-2-methylmalate dehydratase small subunit: leuD.
(4) D-erythro-3-Methylmalate => 2-Oxobutanoate. 2-Oxobutanoate + CO2 + NADH + H+ <=> D-erythro-3-Methylmalate + NAD+ (R00994, EC 1.1.1.85). Catalysed by 3-isopropylmalate dehydrogenase: leuB (NHM04_04095).

Reaction sequence 17 (genes listed for only part of it)
(1) D-Ribulose 5-phosphate + Formaldehyde <=> D-arabino-Hex-3-ulose 6-phosphate. Reaction R05338.
(2) D-arabino-Hex-3-ulose 6-phosphate <=> D-Fructose 6-phosphate. Reaction R05339.
(3) D-Fructose 6-phosphate <=> D-Fructose 1,6-bisphosphate. ATP + D-Fructose 6-phosphate <=> ADP + D-Fructose 1,6-bisphosphate (R00756, EC 2.7.1.11). Catalysed by ATP-dependent phosphofructokinase / diphosphate-dependent phosphofructokinase: NHM04_00960.
(4) D-Fructose 1,6-bisphosphate <=> D-Glyceraldehyde 3-phosphate. D-Fructose 1,6-bisphosphate <=> Glycerone phosphate + D-Glyceraldehyde 3-phosphate (R01068, EC 4.1.2.13). Catalysed by fructose-bisphosphate aldolase, class II: fbaA (NHM04_04285); fructose-bisphosphate aldolase, class I: NHM04_00955, NHM04_01115.

Further reactions
  L-Threonine => 2-Oxobutanoate. L-Threonine <=> 2-Oxobutanoate + Ammonia (R00996, EC 4.3.1.19). Catalysed by threonine dehydratase: ilvA (NHM04_12190).
  L-Methionine => S-Adenosyl-L-methionine. Orthophosphate + Diphosphate + S-Adenosyl-L-methionine <=> ATP + L-Methionine + H2O (R00177, EC 2.5.1.6). Catalysed by S-adenosylmethionine synthetase: metK (NHM04_09335).
  Carbamoyl phosphate + L-Ornithine => L-Citrulline. Carbamoyl phosphate + L-Ornithine <=> Orthophosphate + L-Citrulline (R01398, EC 2.1.3.3). Catalysed by ornithine carbamoyltransferase: argF (NHM04_04580).
  Chorismate <=> Prephenate (R01715, EC 5.4.99.5). Catalysed by chorismate mutase / prephenate dehydratase: pheA (NHM04_02885).
  Prephenate => Phenylpyruvate. Prephenate <=> Phenylpyruvate + H2O + CO2 (R01373, EC 4.2.1.51). Catalysed by chorismate mutase / prephenate dehydratase: pheA.
  Phenylpyruvate => L-Phenylalanine. L-Phenylalanine + 2-Oxoglutarate <=> Phenylpyruvate + L-Glutamate (R00694, EC 2.6.1.1). Catalysed by aspartate aminotransferase: NHM04_15245.
  3-(4-Hydroxyphenyl)pyruvate => L-Tyrosine. L-Tyrosine + 2-Oxoglutarate <=> 3-(4-Hydroxyphenyl)pyruvate + L-Glutamate (R00734, EC 2.6.1.1). Catalysed by aspartate aminotransferase: NHM04_15245.
  L-Arogenate => L-Phenylalanine. L-Arogenate <=> L-Phenylalanine + H2O + CO2 (R00691, EC 4.2.1.51). Catalysed by chorismate mutase / prephenate dehydratase: pheA.
  D-Ribose 5-phosphate => 5-Phospho-alpha-D-ribose 1-diphosphate. ATP + D-Ribose 5-phosphate <=> AMP + 5-Phospho-alpha-D-ribose 1-diphosphate (R01049, EC 2.7.6.1). Catalysed by ribose-phosphate pyrophosphokinase: NHM04_05855.
  3-Methyl-2-oxobutanoic acid => alpha-Isopropylmalate. alpha-Isopropylmalate + CoA <=> Acetyl-CoA + 3-Methyl-2-oxobutanoic acid + H2O (R01213, EC 2.3.3.13). Catalysed by 2-isopropylmalate synthase: NHM04_08095, leuA (NHM04_11385).
  alpha-Isopropylmalate => (2R,3S)-3-Isopropylmalate. (2R,3S)-3-Isopropylmalate <=> alpha-Isopropylmalate (R10170, EC 4.2.1.33). Catalysed by 3-isopropylmalate/(R)-2-methylmalate dehydratase large subunit: leuC; 3-isopropylmalate/(R)-2-methylmalate dehydratase small subunit: leuD.
  (2R,3S)-3-Isopropylmalate => 4-Methyl-2-oxopentanoate. (2R,3S)-3-Isopropylmalate + NAD+ <=> 4-Methyl-2-oxopentanoate + CO2 + NADH + H+ (R10052, EC 1.1.1.85). Catalysed by 3-isopropylmalate dehydrogenase: leuB.
  L-Aspartate <=> Oxaloacetate. L-Aspartate + 2-Oxoglutarate <=> Oxaloacetate + L-Glutamate (R00355, EC 2.6.1.1). Catalysed by aspartate aminotransferase: NHM04_15245.
  L-Glutamate => L-Glutamine. ATP + L-Glutamate + Ammonia <=> ADP + Orthophosphate + L-Glutamine (R00253, EC 6.3.1.2). Catalysed by glutamine synthetase: glnA (NHM04_12665).
  L-Glutamine => L-Glutamate. 2 L-Glutamate + NADP+ <=> L-Glutamine + 2-Oxoglutarate + NADPH + H+ (R00114, EC 1.4.1.13). Catalysed by glutamate synthase (NADPH) large chain: gltB (NHM04_07655).
  Glycine <=> L-Serine. 5,10-Methylenetetrahydrofolate + Glycine + H2O <=> Tetrahydrofolate + L-Serine (R00945, EC 2.1.2.1). Catalysed by glycine hydroxymethyltransferase: NHM04_08390.
  L-Serine => Pyruvate. L-Serine <=> Pyruvate + Ammonia (R00220, EC 4.3.1.19). Catalysed by threonine dehydratase: ilvA.
  (S)-1-Pyrroline-5-carboxylate => L-Proline. L-Proline + NAD+ <=> (S)-1-Pyrroline-5-carboxylate + NADH + H+ (R01248, EC 1.5.1.2). Catalysed by pyrroline-5-carboxylate reductase: proC.
  O-Phospho-L-serine => L-Cysteine. O-Phospho-L-serine + Hydrogen sulfide <=> L-Cysteine + Orthophosphate (R07274, EC 2.5.1.47). Catalysed by cysteine synthase: cysK.
  O-Acetyl-L-serine => S-Sulfo-L-cysteine. O-Acetyl-L-serine + Thiosulfate <=> S-Sulfo-L-cysteine + Acetate (R03132, EC 2.5.1.144). Catalysed by S-sulfo-L-cysteine synthase (O-acetyl-L-serine-dependent): cysM (NHM04_04370).
  L-Histidinol => L-Histidine. L-Histidinol + 2 NAD+ + H2O <=> L-Histidine + 2 NADH + 2 H+ (R01158, EC 1.1.1.23). Catalysed by histidinol dehydrogenase: hisD.
  L-Leucine <=> 4-Methyl-2-oxopentanoate. L-Leucine + 2-Oxoglutarate <=> 4-Methyl-2-oxopentanoate + L-Glutamate (R01090, EC 2.6.1.42). Catalysed by branched-chain amino acid aminotransferase: NHM04_07775.

The pathway described above: Biosynthesis of amino acids - Gilvimarinus sp. DA14
KEGG pathway gil01230
Class: Pathway map

Modules complete in this genome
  Valine/isoleucine biosynthesis, pyruvate => valine / 2-oxobutanoate => isoleucine (M00019)
  Serine biosynthesis, glycerate-3P => serine (M00020)
  Cysteine biosynthesis, serine => cysteine (M00021)
  Shikimate pathway, phosphoenolpyruvate + erythrose-4P => chorismate (M00022)
  Tryptophan biosynthesis, chorismate => tryptophan (M00023)
  Histidine biosynthesis, PRPP => histidine (M00026)
  Ornithine biosynthesis, glutamate => ornithine (M00028)
  Ectoine biosynthesis, aspartate => ectoine (M00033)
  Citrate cycle, first carbon oxidation, oxaloacetate => 2-oxoglutarate (M00010)
  Glycolysis, core module involving three-carbon compounds (M00002)
  PRPP biosynthesis, ribose-5P => PRPP (M00005)
  Pentose phosphate pathway, non-oxidative phase, fructose-6P => ribose-5P (M00007)
  Proline biosynthesis, glutamate => proline (M00015)
  Lysine biosynthesis, succinyl-DAP pathway, aspartate => lysine (M00016)
  Threonine biosynthesis, aspartate => homoserine => threonine (M00018)
  Isoleucine biosynthesis, threonine => 2-oxobutanoate => isoleucine (M00570)
  Leucine biosynthesis, 2-oxoisovalerate => 2-oxoisocaproate (M00432)
